# Glycolysis / Gluconeogenesis - Haloarcula hispanica ATCC 33960
KEGG pathway hhi00010
Organism: Haloarcula hispanica ATCC 33960 (Prokaryotes > Archaea > Methanobacteriota > Haloarcula)
Genes are placed on KEGG's reference pathway by orthology. The organism may not use every step.
Class: Metabolism > Carbohydrate metabolism

Glycolysis is the process of converting glucose into pyruvate and generating small amounts of ATP (energy) and NADH (reducing power). It is a central pathway that produces important precursor metabolites: six-carbon compounds of glucose-6P and fructose-6P and three-carbon compounds of glycerone-P, glyceraldehyde-3P, glycerate-3P, phosphoenolpyruvate, and pyruvate. Acetyl-CoA, another important precursor metabolite, is produced by oxidative decarboxylation of pyruvate. When the enzyme genes of this pathway are examined in completely sequenced genomes, the reaction steps of three-carbon compounds from glycerone-P to pyruvate form a conserved core module, which is found in almost all organisms and which sometimes contains operon structures in bacterial genomes. Gluconeogenesis is a synthesis pathway of glucose from noncarbohydrate precursors. It is essentially a reversal of glycolysis with minor variations of alternative paths.

Glycolysis, core module involving three-carbon compounds (module M00002, complete in this genome):
1. Glycerone phosphate <=> D-Glyceraldehyde 3-phosphate. D-Glyceraldehyde 3-phosphate <=> Glycerone phosphate (R01015, EC 5.3.1.1). Catalysed by triosephosphate isomerase (TIM): tpiA (HAH_1106).
2. D-Glyceraldehyde 3-phosphate <=> 3-Phospho-D-glyceroyl phosphate. D-Glyceraldehyde 3-phosphate + Orthophosphate + NAD+ <=> 3-Phospho-D-glyceroyl phosphate + NADH + H+ (R01061, EC 1.2.1.12, 1.2.1.59). Catalysed by glyceraldehyde 3-phosphate dehydrogenase (phosphorylating): gapA2 (HAH_2803); glyceraldehyde-3-phosphate dehydrogenase (NAD(P)+) (phosphorylating): gapA1 (HAH_2730). Alternatively: D-Glyceraldehyde 3-phosphate + Orthophosphate + NADP+ <=> 3-Phospho-D-glyceroyl phosphate + NADPH + H+ (R01063, EC 1.2.1.59). Catalysed by glyceraldehyde-3-phosphate dehydrogenase (NAD(P)+) (phosphorylating): gapA1.
3. 3-Phospho-D-glyceroyl phosphate <=> 3-Phospho-D-glycerate. ATP + 3-Phospho-D-glycerate <=> ADP + 3-Phospho-D-glyceroyl phosphate (R01512, EC 2.7.2.3). Catalysed by phosphoglycerate kinase: pgk (HAH_2804).
4. 3-Phospho-D-glycerate <=> 2-Phospho-D-glycerate. 2-Phospho-D-glycerate <=> 3-Phospho-D-glycerate (R01518, EC 5.4.2.12). Catalysed by 2,3-bisphosphoglycerate-independent phosphoglycerate mutase: pgm (HAH_0632).
5. 2-Phospho-D-glycerate <=> Phosphoenolpyruvate. 2-Phospho-D-glycerate <=> Phosphoenolpyruvate + H2O (R00658, EC 4.2.1.11). Catalysed by enolase 1/2/3: eno (HAH_0828).
6. Phosphoenolpyruvate => Pyruvate. ATP + Pyruvate <=> ADP + Phosphoenolpyruvate (R00200, EC 2.7.1.40). Catalysed by pyruvate kinase: pykA (HAH_1255).

Pyruvate oxidation, pyruvate => acetyl-CoA (module M00307, complete in this genome):
1. Pyruvate + Thiamin diphosphate => 2-(alpha-Hydroxyethyl)thiamine diphosphate. Pyruvate + Thiamin diphosphate <=> 2-(alpha-Hydroxyethyl)thiamine diphosphate + CO2 (R00014, EC 1.2.4.1). Catalysed by pyruvate dehydrogenase E1 component subunit alpha: pdhA1 (HAH_0217), pdhA2 (HAH_0900), pdhA3 (HAH_4315); pyruvate dehydrogenase E1 component subunit beta: pdhB1 (HAH_0216), pdhB2 (HAH_4314).
2. 2-(alpha-Hydroxyethyl)thiamine diphosphate + Enzyme N6-(lipoyl)lysine <=> [Dihydrolipoyllysine-residue acetyltransferase] S-acetyldihydrolipoyllysine + Thiamin diphosphate (R03270, EC 1.2.4.1). Catalysed by pyruvate dehydrogenase E1 component subunit alpha: pdhA1, pdhA2, pdhA3; pyruvate dehydrogenase E1 component subunit beta: pdhB1, pdhB2.
3. [Dihydrolipoyllysine-residue acetyltransferase] S-acetyldihydrolipoyllysine <=> Acetyl-CoA + Enzyme N6-(dihydrolipoyl)lysine. Acetyl-CoA + Enzyme N6-(dihydrolipoyl)lysine <=> CoA + [Dihydrolipoyllysine-residue acetyltransferase] S-acetyldihydrolipoyllysine (R02569, EC 2.3.1.12). Catalysed by pyruvate dehydrogenase E2 component (dihydrolipoyllysine-residue acetyltransferase): pdhC1 (HAH_0215), pdhC2 (HAH_4313).
  Alternative to steps 1-3: Pyruvate => Acetyl-CoA. Pyruvate + CoA + NAD+ <=> Acetyl-CoA + CO2 + NADH + H+ (R00209, EC 1.2.1.104). Catalysed by pyruvate dehydrogenase E1 component subunit alpha: pdhA1, pdhA2, pdhA3; pyruvate dehydrogenase E1 component subunit beta: pdhB1, pdhB2; dihydrolipoyl dehydrogenase: pdhD1 (HAH_0213), pdhD3 (HAH_4312); pyruvate dehydrogenase E2 component (dihydrolipoyllysine-residue acetyltransferase): pdhC1, pdhC2. Alternatively: 2 Reduced ferredoxin + Acetyl-CoA + CO2 + 2 H+ <=> 2 Oxidized ferredoxin + Pyruvate + CoA (R01196, EC 1.2.7.1, 1.2.7.11). Catalysed by pyruvate ferredoxin oxidoreductase alpha subunit: korA (HAH_1861); pyruvate ferredoxin oxidoreductase beta subunit: korB (HAH_1862); 2-oxoglutarate/2-oxoacid ferredoxin oxidoreductase subunit alpha: porA (HAH_1366); 2-oxoglutarate/2-oxoacid ferredoxin oxidoreductase subunit beta: porB (HAH_1367).
4. Enzyme N6-(dihydrolipoyl)lysine <=> Enzyme N6-(lipoyl)lysine. Enzyme N6-(dihydrolipoyl)lysine + NAD+ <=> Enzyme N6-(lipoyl)lysine + NADH + H+ (R07618, EC 1.8.1.4). Catalysed by dihydrolipoyl dehydrogenase: pdhD1, pdhD3.

Glycolysis (Embden-Meyerhof pathway), glucose => pyruvate (module M00001, partly present):
1. alpha-D-Glucose => alpha-D-Glucose 6-phosphate. ATP + alpha-D-Glucose <=> ADP + alpha-D-Glucose 6-phosphate (R01786, EC 2.7.1.2). Catalysed by glucokinase: glk (HAH_1256).
2. alpha-D-Glucose 6-phosphate <=> D-Fructose 6-phosphate (R13199, EC 5.3.1.9). Catalysed by glucose-6-phosphate isomerase: pgi (HAH_0464).
3. D-Fructose 6-phosphate => D-Fructose 1,6-bisphosphate. Reaction R00756 or R05805. No gene is listed for this step.
4. D-Fructose 1,6-bisphosphate <=> Glycerone phosphate + D-Glyceraldehyde 3-phosphate (R01068, EC 4.1.2.13). Catalysed by fructose-bisphosphate aldolase, class I: fbaB1 (HAH_1079); fructose-bisphosphate aldolase / 2-amino-3,7-dideoxy-D-threo-hept-6-ulosonate synthase: fbaB2 (HAH_2396).
5. Glycerone phosphate <=> D-Glyceraldehyde 3-phosphate. Reaction R01015 (tpiA), as in step 1 of module M00002.
6. D-Glyceraldehyde 3-phosphate <=> 3-Phospho-D-glyceroyl phosphate. Reaction R01061 (gapA2, gapA1), as in step 2 of module M00002. Alternatively: Reaction R01063 (gapA1), as in step 2 of module M00002.
7. 3-Phospho-D-glyceroyl phosphate <=> 3-Phospho-D-glycerate. Reaction R01512 (pgk), as in step 3 of module M00002.
8. 3-Phospho-D-glycerate <=> 2-Phospho-D-glycerate. Reaction R01518 (pgm), as in step 4 of module M00002.
9. 2-Phospho-D-glycerate <=> Phosphoenolpyruvate. Reaction R00658 (eno), as in step 5 of module M00002.
10. Phosphoenolpyruvate => Pyruvate. Reaction R00200 (pykA), as in step 6 of module M00002.

Further reactions:
  D-Fructose 1,6-bisphosphate => D-Fructose 6-phosphate. D-Fructose 1,6-bisphosphate + H2O <=> D-Fructose 6-phosphate + Orthophosphate (R00762, EC 3.1.3.11). Catalysed by fructose-1,6-bisphosphatase I: fbp1 (HAH_1419), fbp2 (HAH_1743).
  beta-D-Glucose => beta-D-Glucose 6-phosphate. ATP + beta-D-Glucose <=> ADP + beta-D-Glucose 6-phosphate (R01600, EC 2.7.1.2). Catalysed by glucokinase: glk.
  alpha-D-Glucose 6-phosphate <=> beta-D-Glucose 6-phosphate (R02739, EC 5.3.1.9). Catalysed by glucose-6-phosphate isomerase: pgi.
  alpha-D-Glucose 6-phosphate <=> beta-D-Fructose 6-phosphate (R02740, EC 5.3.1.9). Catalysed by glucose-6-phosphate isomerase: pgi.
  Pyruvate <=> Phosphoenolpyruvate. ATP + Pyruvate + H2O <=> AMP + Phosphoenolpyruvate + Orthophosphate (R00199, EC 2.7.9.2). Catalysed by pyruvate, water dikinase: ppsA (HAH_2323).
  Acetyl-CoA => Acetate. ATP + Acetate + CoA <=> ADP + Acetyl-CoA + Orthophosphate (R00229, EC 6.2.1.13). Catalysed by acetate---CoA ligase (ADP-forming): scs (HAH_1525).
  Acetate => Acetyl-CoA. ATP + Acetate + CoA <=> AMP + Diphosphate + Acetyl-CoA (R00235, EC 6.2.1.1). Catalysed by acetyl-CoA synthetase: acs1 (HAH_0481), acs2 (HAH_0483), acs3 (HAH_1304), acs4 (HAH_1928), acs5 (HAH_4327), acs6 (HAH_4375).
  Acetaldehyde <=> Acetate. Acetaldehyde + NAD+ + H2O <=> Acetate + NADH + H+ (R00710, EC 1.2.1.3). Catalysed by aldehyde dehydrogenase (NAD+): aldY1 (HAH_0949), aldY4 (HAH_2483), aldY2 (HAH_2904), aldY5 (HAH_4360).
  Ethanol <=> Acetaldehyde. Ethanol + NAD+ <=> Acetaldehyde + NADH + H+ (R00754, EC 1.1.1.1). Catalysed by alcohol dehydrogenase: adh2 (HAH_0941).
  D-Glucose 1-phosphate <=> alpha-D-Glucose 6-phosphate (R00959, EC 5.4.2.2). Catalysed by phosphomannomutase / phosphoglucomutase: manB2 (HAH_2952).

Compounds on the reference map, across all species:
Pyruvate; Acetyl-CoA; D-Glucose; Acetate; Oxaloacetate; Thiamin diphosphate; Phosphoenolpyruvate; Acetaldehyde; D-Fructose 6-phosphate; D-Glucose 1-phosphate; Glycerone phosphate; D-Glyceraldehyde 3-phosphate; (S)-Lactate; 3-Phospho-D-glycerate; beta-D-Glucose; 3-Phospho-D-glyceroyl phosphate; alpha-D-Glucose; D-Fructose 1,6-bisphosphate; Ethanol; 2-Phospho-D-glycerate; alpha-D-Glucose 6-phosphate; 2,3-Bisphospho-D-glycerate; beta-D-Glucose 6-phosphate; Salicin; 2-(alpha-Hydroxyethyl)thiamine diphosphate; Arbutin; Arbutin 6-phosphate; Salicin 6-phosphate; Enzyme N6-(lipoyl)lysine; Enzyme N6-(dihydrolipoyl)lysine; [Dihydrolipoyllysine-residue acetyltransferase] S-acetyldihydrolipoyllysine

Modules complete in this genome:
  Glycolysis, core module involving three-carbon compounds (M00002)
  Pyruvate oxidation, pyruvate => acetyl-CoA (M00307)

Related pathways:
  Citrate cycle (TCA cycle); Pentose phosphate pathway; Starch and sucrose metabolism; Pyruvate metabolism; Propanoate metabolism; Carbon fixation in photosynthetic organisms
